Gut microbiome atlas model msp_1404: Glycolysis / Gluconeogenesis
Organism: Prevotella bivia (metagenomic species pangenome msp_1404)
18 reactions.
The model file names no subsystems; reactions are grouped by the subsystem or pathway that their identifiers have in BiGG, VMH, KEGG or MetaCyc, so a group may be only a fragment of its pathway.

1. ATP:oxaloacetate carboxy-lyase (transphosphorylating), EC 4.1.1.49
   ATP + Oxaloacetate + H+ => ADP + CO2 + Phosphoenolpyruvate  (cytosol)

2. ATP:pyruvate O2-phosphotransferase, EC 2.7.1.40
   ADP + Phosphoenolpyruvate => ATP + Pyruvate  (cytosol)

3. pyruvate:thiamin diphosphate acetaldehydetransferase, EC 1.2.4.1, 2.2.1.6, 4.1.1.1
   Pyruvate + TPP + H+ => CO2 + 2-Hydroxyethyl-ThPP  (cytosol)

4. 2-(alpha-Hydroxyethyl)thiamine diphosphate:lipoamide, EC 1.2.4.1
   Lipoamide + 2-Hydroxyethyl-ThPP => TPP + S-Acetyldihydrolipoamide  (cytosol)

5. pyruvate:ferredoxin 2-oxidoreductase (CoA-acetylating), EC 1.2.7.1
   CoA + Pyruvate + 2 Oxidizedferredoxin => CO2 + Acetyl-CoA + 2 H+ + 2 Reducedferredoxin  (cytosol)

6. 2-Phospho-D-glycerate hydro-lyase, EC 4.2.1.11
   2-Phospho-D-glycerate <=> H2O + Phosphoenolpyruvate  (cytosol)

7. Ethanol:NAD+ oxidoreductase, EC 1.1.1.1, 1.1.1.71
   NAD + Ethanol <=> NADH + H+ + Acetaldehyde  (cytosol)

8. alpha-D-Glucose 1-phosphate 1,6-phosphomutase, EC 5.4.2.2, 5.4.2.5
   Glucose-1-phosphate <=> D-glucose-6-phosphate  (cytosol)

9. alpha-D-Glucose 6-phosphate ketol-isomerase, EC 5.1.3.15, 5.3.1.9
   D-glucose-6-phosphate <=> beta-D-Glucose 6-phosphate  (cytosol)

10. beta-D-Glucose 6-phosphate ketol-isomerase, EC 5.3.1.9
   beta-D-Glucose 6-phosphate <=> D-fructose-6-phosphate  (cytosol)

11. D-Glyceraldehyde-3-phosphate ketol-isomerase, EC 5.3.1.1
   Glyceraldehyde3-phosphate <=> Glycerone-phosphate  (cytosol)

12. D-Glyceraldehyde-3-phosphate:NAD+ oxidoreductase(phosphorylating), EC 1.2.1.12, 1.2.1.13, 1.2.1.59
   NAD + Phosphate + Glyceraldehyde3-phosphate <=> NADH + 1,3-Bisphospho-D-glycerate  (cytosol)

13. ATP:3-phospho-D-glycerate 1-phosphotransferase, EC 2.7.2.3
   ADP + 1,3-Bisphospho-D-glycerate => ATP + H+ + 3-Phosphoglycerate  (cytosol)

14. 2-Phospho-D-glycerate 2,3-phosphomutase, EC 5.4.2.1, 5.4.2.4
   2-Phospho-D-glycerate <=> 3-Phosphoglycerate  (cytosol)

15. alpha-D-Glucose 1-epimerase, EC 5.1.3.3
   D-Glucose <=> beta-D-Glucose  (cytosol)

16. ATP:D-glucose 6-phosphotransferase, EC 2.7.1.1, 2.7.1.2
   ATP + beta-D-Glucose => ADP + beta-D-Glucose 6-phosphate  (cytosol)

17. Arbutin 6-phosphate glucohydrolase, EC 3.2.1.86
   H2O + Arbutin-6P => Quinol + beta-D-Glucose 6-phosphate  (cytosol)

18. Salicin 6-phosphate glucohydrolase, EC 3.2.1.86
   H2O + Salicin-6P => beta-D-Glucose 6-phosphate + Saligenin  (cytosol)